Nitrogen cycle - Sphingobium sp. CAP-1
KEGG pathway spca01310
Organism: Sphingobium sp. CAP-1 (Prokaryotes > Bacteria > Alphaproteobacteria > Sphingobium)
Projected from a reference pathway through KEGG orthologs, so not all of it need apply to this organism.
Only part of this genome's gene assignments is listed here.
Class: Pathway map

Reactions:
  Nitric oxide => Nitrous oxide. 2 Nitric oxide + 2 Ferrocytochrome c + 2 H+ <=> Nitrous oxide + 2 Ferricytochrome c + H2O (R00294, EC 1.7.2.5). Catalysed by nitric oxide reductase subunit B: GL174_21085.
  Nitrite => Ammonia. Ammonia + 3 NAD+ + 2 H2O <=> Nitrite + 3 NADH + 3 H+ (R00787, EC 1.7.1.4). Catalysed by nitrite reductase [NAD(P)H] small subunit: nirD (GL174_08515); nitrite reductase [NAD(P)H] large subunit: GL174_08520.

Modules complete in this genome:
  Assimilatory nitrate reduction, nitrate => ammonia (M00531)
